One subsystem of AGORA2 Streptococcus pneumoniae GA18523, a genome-scale metabolic model of Streptococcus pneumoniae GA18523, version 2.01: 7 reactions and 7 genes.

reaction | equation | compartment | EC | gene rule | PMID
D-Fructose 1-Phosphate D-Glyceraldehyde-3-Phosphate-Lyase | D-Fructose 1-phosphate <=> Dihydroxyacetone phosphate + D-Glyceraldehyde | cytosol | 4.1.2.13 | SPAR54_RS06395 | -
L-fuculose 1-phosphate aldolase | L-Fuculose 1-phosphate <=> Dihydroxyacetone phosphate + (S)-lactaldehyde | cytosol | 4.1.2.17 | SPAR54_RS12180 | -
L-fucose isomerase | L-fucose <=> L-fuculose | cytosol | 5.3.1.25 | SPAR54_RS12220 | -
L-fuculokinase | ATP + L-fuculose => ADP + L-Fuculose 1-phosphate + H+ | cytosol | 2.7.1.51 | SPAR54_RS12175 | -
Hexokinase (D-Fructose:ATP) | ATP + D-Fructose => ADP + D-Fructose 6-phosphate + H+ | cytosol | 2.7.1.1, 2.7.1.4 | SPAR54_RS09335 | -
Mannose-6-Phosphate Isomerase | D-Mannose 6-phosphate <=> D-Fructose 6-phosphate | cytosol | 5.3.1.8 | SPAR54_RS06975 | -
Alpha-galactosidase (EC 3.2.1.22) | H2O + mannotriose (beta-1,4) <=> D-Galactose + Melibiose | cytosol | 3.2.1.22 | SPAR54_RS10120 | -

Genes: SPAR54_RS06395, SPAR54_RS12220, SPAR54_RS12175, SPAR54_RS12180, SPAR54_RS09335, SPAR54_RS06975, SPAR54_RS10120

Subsystem: Fructose and mannose metabolism